Methylglyoxal Metabolism in Saccharomyces cerevisiae S288C
Subsystem of Results_151012_ethanol_0.25_iMM904_NADcorrected_1127_FTHFLm_g_m_n_c (tlawrence3/Tasmanian-Devil), a genome-scale metabolic model of Saccharomyces cerevisiae S288C. It holds 4 reactions and 4 genes.
The model file names no subsystems; reactions are grouped by the subsystem or pathway that their identifiers have in BiGG, VMH, KEGG or MetaCyc, so a group may be only a fragment of its pathway.

reaction | equation | compartment | EC | gene rule | PMID
Methylglyoxal synthase | Dihydroxyacetone_phosphate => Methylglyoxal | cytosol | 4.2.3.3 | - | -
L-Lactaldehyde:NADP+ 1-oxidoreductase | Methylglyoxal => L_Lactaldehyde | cytosol | 1.1.1.283, 1.2.1.49 | GRE2 or GRE3 | -
Lactoylglutathione lyase | Reduced_glutathione + Methylglyoxal => R S Lactoylglutathione | cytosol | 4.4.1.5 | GLO1 | -
Hydroxyacylglutathione hydrolase | R S Lactoylglutathione => Reduced_glutathione + D_Lactate | cytosol | 3.1.2.6 | GLO2 | -